De Novo Triacylglycerol Biosynthesis TG(18:2(9Z,12Z)/22:4(7Z,10Z,13Z,16Z)/22:5(7Z,10Z,13Z,16Z,19Z)) (SMP0090864, PW091884)

Organism: Rattus norvegicus
Category: Metabolite Pathway / Metabolic
Propagated by homology from SMP0024338

Reactions and transport
1. NADH + Dihydroxyacetone phosphate + Hydrogen Ion => NAD + Glycerol 3-phosphate; enzyme: Glycerol-3-phosphate dehydrogenase [NAD(+)], cytoplasmic (Gpd1l)
2. Linoleoyl-CoA + Glycerol 3-phosphate => Coenzyme A + LPA(18:2(9Z,12Z)/0:0); enzyme: Glycerol-3-phosphate acyltransferase 2, mitochondrial (Gpat2)
3. Transport: LPA(18:2(9Z,12Z)/0:0) [Mitochondrial Outer Membrane] => LPA(18:2(9Z,12Z)/0:0) [Endoplasmic Reticulum Membrane]
4. LPA(18:2(9Z,12Z)/0:0) + Adrenoyl-CoA => Coenzyme A + PA(18:2(9Z,12Z)/22:4(7Z,10Z,13Z,16Z)); enzyme: 1-acylglycerol-3-phosphate O-acyltransferase 1
5. PA(18:2(9Z,12Z)/22:4(7Z,10Z,13Z,16Z)) + Water => DG(18:2(9Z,12Z)/22:4(7Z,10Z,13Z,16Z)/0:0) + Phosphate; enzyme: Lipin 2
6. Clupanodonoyl-CoA + DG(18:2(9Z,12Z)/22:4(7Z,10Z,13Z,16Z)/0:0) => Coenzyme A + TG(18:2(9Z,12Z)/22:4(7Z,10Z,13Z,16Z)/22:5(7Z,10Z,13Z,16Z,19Z)); enzyme: Diacylglycerol O-acyltransferase (Dgat1)

Linked pathways
Glycolysis via Dihydroxyacetone phosphate

Proteins
Glycerol-3-phosphate dehydrogenase [NAD(+)] (Gpd1l, D3ZAP9); Glycerol-3-phosphate acyltransferase 2, mitochondrial (Gpat2, D3ZI76); 1-acylglycerol-3-phosphate O-acyltransferase 1; Lipin 2; Diacylglycerol O-acyltransferase 1 (Dgat1, Q9ERM3)

Metabolites
Adrenoyl-CoA; Clupanodonoyl-CoA; Coenzyme A; DG(18:2(9Z,12Z)/22:4(7Z,10Z,13Z,16Z)/0:0); Dihydroxyacetone phosphate; Glycerol 3-phosphate; Hydrogen Ion; LPA(18:2(9Z,12Z)/0:0); Linoleoyl-CoA; NAD; NADH; PA(18:2(9Z,12Z)/22:4(7Z,10Z,13Z,16Z)); Phosphate; TG(18:2(9Z,12Z)/22:4(7Z,10Z,13Z,16Z)/22:5(7Z,10Z,13Z,16Z,19Z)); Water

Description
A triglyceride (TG, triacylglycerol, TAG, or triacylglyceride) is an ester derived from glycerol and three fatty acids. Triglycerides are the main constituents of body fat in humans and other animals, as well as vegetable fat. They are also present in the blood to enable the bidirectional transference of adipose fat and blood glucose from the liver, and are a major component of human skin oils (Wikipedia). De novo biosynthesis of triglycerides is also known as the phosphatidic acid pathway, and it is mainly associated with the liver and adipose tissue. All membrane-localized enzymes are coloured dark green in the image. First, dihydroxyacetone phosphate (or glycerone phosphate) from glycolysis is used by the cytosolic enzyme glycerol-3-phosphate dehydrogenase [NAD(+)] to synthesize sn-glycerol 3-phosphate. Second, the mitochondrial outer membrane enzyme glycerol-3-phosphate acyltransferase esterifies an acyl-group to the sn-1 position of sn-glycerol 3-phosphate to form 1-acyl-sn-glycerol 3-phosphate (lysophosphatidic acid or LPA). The next three steps are localized to the endoplasmic reticulum membrane. The enzyme 1-acyl-sn-glycerol-3-phosphate acyltransferase converts LPA into phosphatidic acid (1,2-diacyl-sn-glycerol 3-phosphate) by esterifying an acyl-group to the sn-2 position of the glycerol backbone. Next, magnesium-dependent phosphatidate phosphatase catalyzes the conversion of phosphatidic acid into diacylglycerol. Last, the enzyme diacylglycerol O-acyltransferase synthesizes triacylglycerol from diacylglycerol and a fatty acyl-CoA.

References
PMID 15057822, PMID 22673903